One subsystem of EMBL GEMs Noviherbaspirillum massiliense JC206, a genome-scale metabolic model of Noviherbaspirillum massiliense JC206: 9 reactions and 12 genes.
The model file names no subsystems; reactions are grouped by the subsystem or pathway that their identifiers have in BiGG, VMH, KEGG or MetaCyc, so a group may be only a fragment of its pathway.

reaction | equation | compartment | EC | gene rule | PMID
Alanine racemase | L-Alanine <-> D-Alanine | cytosol | 5.1.1.1 | WP_026075799.1 | -
D-Amino acid dehydrogenase | D-Alanine + FAD + H2O -> FADH2 + Ammonium + Pyruvate | cytosol | 1.4.99.1 | WP_019141666.1 | -
L-alanine transaminase | 2-Oxoglutarate + L-Alanine <-> L-Glutamate + Pyruvate | cytosol | 2.6.1.2 | WP_019140714.1 or WP_020693826.1 | -
Aspartate transaminase | 2-Oxoglutarate + L-Aspartate <-> L-Glutamate + Oxaloacetate | cytosol | 2.6.1.1 | WP_019141636.1 or WP_026075830.1 | -
Aspartate semialdehyde dehydrogenase  irreversible | 4-Phospho-L-aspartate + H+ + NADPH -> L-Aspartate 4-semialdehyde + NADP+ + Phosphate | cytosol | 1.2.1.11 | WP_075111745.1 | -
L-asparaginase | L-Asparagine + H2O -> L-Aspartate + Ammonium | periplasm | 3.5.1.38 | WP_081583567.1 or WP_081583634.1 | -
L-asparaginase | L-Asparagine + H2O -> L-Aspartate + Ammonium | cytosol | 3.5.1.38 | WP_081583567.1 or WP_081583634.1 | -
Asparagine synthase (glutamine-hydrolysing) | L-Aspartate + ATP + L-Glutamine + H2O -> AMP + L-Asparagine + L-Glutamate + H+ + Diphosphate | cytosol | 6.3.5.4 | WP_019143173.1 or WP_026075973.1 | -
L-aspartate oxidase | L-Aspartate + H2O + O2 -> Hydrogen peroxide + Ammonium + Oxaloacetate | cytosol | 1.4.3.2 | WP_019141036.1 | -

Subsystem: Alanine and Aspartate Metabolism